407148.6 (emmamglass/PATHGENN): D-Glutamine and D-glutamate metabolism
Organism: Campylobacter jejuni subsp. jejuni 81116
3 reactions and 3 genes.
The model file names no subsystems; reactions are grouped by the subsystem or pathway that their identifiers have in BiGG, VMH, KEGG or MetaCyc, so a group may be only a fragment of its pathway.
Identifiers like cju:C8J_1554 are KEGG genes, often of other species, which seem to stand in for this genome's matching genes.

reaction | equation | compartment | EC | gene rule | PMID
rxn00193_c: Glutamate Racemase | L-Glutamate <-> D-Glutamate | cytosol | 5.1.1.3 | cju:C8J_1554 | -
rxn02008_c: UDP-N-acetylmuramoyl-L-alanine:D-glutamate ligase(ADP-forming) | UDP-N-acetylmuramoyl-L-alanine + ATP + D-Glutamate -> UDP-N-acetylmuramoyl-L-alanyl-D-glutamate + ADP + Phosphate + H+ | cytosol | 6.3.2.9 | cju:C8J_0407 | -
rxn02286_c: UDP-N-acetylmuramate:L-alanine ligase (ADP-forming) | ATP + L-Alanine + UDP-MurNAc -> ADP + Phosphate + H+ + UDP-N-acetylmuramoyl-L-alanine | cytosol | 6.3.2.8 | cju:C8J_0996 | -